Metabolic pathways - Streptomyces ferrugineus (part 1 of 9)
KEGG pathway sfeu01100
Organism: Streptomyces ferrugineus (Prokaryotes > Bacteria > Actinomycetota > Streptomyces)
Genes are placed on KEGG's reference pathway by orthology. The organism may not use every step.
Only part of this genome's gene assignments is listed here.
Class: Pathway map

## beta-Oxidation (module M00087, complete in this genome)
1. Palmitoyl-CoA <=> trans-Hexadec-2-enoyl-CoA. Palmitoyl-CoA + FAD <=> trans-Hexadec-2-enoyl-CoA + FADH2 (R01279, EC 1.3.8.7, 1.3.8.8). Catalysed by acyl-CoA dehydrogenase: IM697_14045, IM697_23460; long-chain-acyl-CoA dehydrogenase: IM697_07255, IM697_28635.
2. trans-Hexadec-2-enoyl-CoA <=> (S)-3-Hydroxyhexadecanoyl-CoA. (S)-3-Hydroxyhexadecanoyl-CoA <=> trans-Hexadec-2-enoyl-CoA + H2O (R04738, EC 4.2.1.17). Catalysed by enoyl-CoA hydratase: IM697_36005; 3-hydroxyacyl-CoA dehydrogenase / enoyl-CoA hydratase / 3-hydroxybutyryl-CoA epimerase: IM697_28625.
3. (S)-3-Hydroxyhexadecanoyl-CoA <=> 3-Oxopalmitoyl-CoA. (S)-3-Hydroxyhexadecanoyl-CoA + NAD+ <=> 3-Oxopalmitoyl-CoA + NADH + H+ (R04737, EC 1.1.1.35). Catalysed by 3-hydroxyacyl-CoA dehydrogenase / enoyl-CoA hydratase / 3-hydroxybutyryl-CoA epimerase: IM697_28625.
4. 3-Oxopalmitoyl-CoA <=> Tetradecanoyl-CoA + Acetyl-CoA. Tetradecanoyl-CoA + Acetyl-CoA <=> CoA + 3-Oxopalmitoyl-CoA (R03991, EC 2.3.1.16). Catalysed by acetyl-CoA acyltransferase: IM697_09950, IM697_11825, IM697_16170, IM697_23430, IM697_33105.
5. Tetradecanoyl-CoA <=> trans-Tetradec-2-enoyl-CoA. Tetradecanoyl-CoA + FAD <=> trans-Tetradec-2-enoyl-CoA + FADH2 (R03990, EC 1.3.8.7, 1.3.8.8). Catalysed by acyl-CoA dehydrogenase: IM697_14045, IM697_23460; long-chain-acyl-CoA dehydrogenase: IM697_07255, IM697_28635.
6. trans-Tetradec-2-enoyl-CoA <=> (S)-3-Hydroxytetradecanoyl-CoA. (S)-3-Hydroxytetradecanoyl-CoA <=> trans-Tetradec-2-enoyl-CoA + H2O (R04740, EC 4.2.1.17). Catalysed by enoyl-CoA hydratase: IM697_36005; 3-hydroxyacyl-CoA dehydrogenase / enoyl-CoA hydratase / 3-hydroxybutyryl-CoA epimerase: IM697_28625.
7. (S)-3-Hydroxytetradecanoyl-CoA <=> 3-Oxotetradecanoyl-CoA. (S)-3-Hydroxytetradecanoyl-CoA + NAD+ <=> 3-Oxotetradecanoyl-CoA + NADH (R04739, EC 1.1.1.35). Catalysed by 3-hydroxyacyl-CoA dehydrogenase / enoyl-CoA hydratase / 3-hydroxybutyryl-CoA epimerase: IM697_28625.
8. 3-Oxotetradecanoyl-CoA <=> Lauroyl-CoA + Acetyl-CoA. Lauroyl-CoA + Acetyl-CoA <=> CoA + 3-Oxotetradecanoyl-CoA (R03858, EC 2.3.1.16). Catalysed by acetyl-CoA acyltransferase: IM697_09950, IM697_11825, IM697_16170, IM697_23430, IM697_33105.
9. Lauroyl-CoA <=> 2-trans-Dodecenoyl-CoA. Lauroyl-CoA + FAD <=> 2-trans-Dodecenoyl-CoA + FADH2 (R03857, EC 1.3.8.7, 1.3.8.8). Catalysed by acyl-CoA dehydrogenase: IM697_14045, IM697_23460; long-chain-acyl-CoA dehydrogenase: IM697_07255, IM697_28635.
10. 2-trans-Dodecenoyl-CoA <=> (S)-3-Hydroxydodecanoyl-CoA. (S)-3-Hydroxydodecanoyl-CoA <=> 2-trans-Dodecenoyl-CoA + H2O (R04170, EC 4.2.1.17). Catalysed by enoyl-CoA hydratase: IM697_36005; 3-hydroxyacyl-CoA dehydrogenase / enoyl-CoA hydratase / 3-hydroxybutyryl-CoA epimerase: IM697_28625.
11. (S)-3-Hydroxydodecanoyl-CoA <=> 3-Oxododecanoyl-CoA. (S)-3-Hydroxydodecanoyl-CoA + NAD+ <=> 3-Oxododecanoyl-CoA + NADH + H+ (R04741, EC 1.1.1.35). Catalysed by 3-hydroxyacyl-CoA dehydrogenase / enoyl-CoA hydratase / 3-hydroxybutyryl-CoA epimerase: IM697_28625.
12. 3-Oxododecanoyl-CoA <=> Decanoyl-CoA + Acetyl-CoA. Decanoyl-CoA + Acetyl-CoA <=> CoA + 3-Oxododecanoyl-CoA (R04742, EC 2.3.1.16). Catalysed by acetyl-CoA acyltransferase: IM697_09950, IM697_11825, IM697_16170, IM697_23430, IM697_33105.
13. Decanoyl-CoA <=> trans-Dec-2-enoyl-CoA. Decanoyl-CoA + FAD <=> trans-Dec-2-enoyl-CoA + FADH2 (R04754, EC 1.3.8.7, 1.3.8.8). Catalysed by acyl-CoA dehydrogenase: IM697_14045, IM697_23460; long-chain-acyl-CoA dehydrogenase: IM697_07255, IM697_28635.
14. trans-Dec-2-enoyl-CoA <=> (S)-Hydroxydecanoyl-CoA. (S)-Hydroxydecanoyl-CoA <=> trans-Dec-2-enoyl-CoA + H2O (R04744, EC 4.2.1.17). Catalysed by enoyl-CoA hydratase: IM697_36005; 3-hydroxyacyl-CoA dehydrogenase / enoyl-CoA hydratase / 3-hydroxybutyryl-CoA epimerase: IM697_28625.
15. (S)-Hydroxydecanoyl-CoA <=> 3-Oxodecanoyl-CoA. Reaction R04743.
16. 3-Oxodecanoyl-CoA <=> Octanoyl-CoA + Acetyl-CoA. Octanoyl-CoA + Acetyl-CoA <=> CoA + 3-Oxodecanoyl-CoA (R03778, EC 2.3.1.16). Catalysed by acetyl-CoA acyltransferase: IM697_09950, IM697_11825, IM697_16170, IM697_23430, IM697_33105.
17. Octanoyl-CoA <=> trans-Oct-2-enoyl-CoA. Octanoyl-CoA + FAD <=> trans-Oct-2-enoyl-CoA + FADH2 (R03777, EC 1.3.8.7, 1.3.8.8). Catalysed by acyl-CoA dehydrogenase: IM697_14045, IM697_23460; long-chain-acyl-CoA dehydrogenase: IM697_07255, IM697_28635.
18. trans-Oct-2-enoyl-CoA <=> (S)-3-Hydroxyoctanoyl-CoA. (S)-3-Hydroxyoctanoyl-CoA <=> trans-Oct-2-enoyl-CoA + H2O (R04746, EC 4.2.1.17). Catalysed by enoyl-CoA hydratase: IM697_36005; 3-hydroxyacyl-CoA dehydrogenase / enoyl-CoA hydratase / 3-hydroxybutyryl-CoA epimerase: IM697_28625.
19. (S)-3-Hydroxyoctanoyl-CoA <=> 3-Oxooctanoyl-CoA. (S)-3-Hydroxyoctanoyl-CoA + NAD+ <=> 3-Oxooctanoyl-CoA + NADH + H+ (R04745, EC 1.1.1.35). Catalysed by 3-hydroxyacyl-CoA dehydrogenase / enoyl-CoA hydratase / 3-hydroxybutyryl-CoA epimerase: IM697_28625.
20. 3-Oxooctanoyl-CoA <=> Hexanoyl-CoA + Acetyl-CoA. Hexanoyl-CoA + Acetyl-CoA <=> CoA + 3-Oxooctanoyl-CoA (R04747, EC 2.3.1.16). Catalysed by acetyl-CoA acyltransferase: IM697_09950, IM697_11825, IM697_16170, IM697_23430, IM697_33105.
21. Hexanoyl-CoA <=> trans-Hex-2-enoyl-CoA. Hexanoyl-CoA + FAD <=> trans-Hex-2-enoyl-CoA + FADH2 (R04751, EC 1.3.8.7, 1.3.8.8). Catalysed by acyl-CoA dehydrogenase: IM697_14045, IM697_23460; long-chain-acyl-CoA dehydrogenase: IM697_07255, IM697_28635.
22. trans-Hex-2-enoyl-CoA <=> (S)-Hydroxyhexanoyl-CoA. (S)-Hydroxyhexanoyl-CoA <=> trans-Hex-2-enoyl-CoA + H2O (R04749, EC 4.2.1.17). Catalysed by enoyl-CoA hydratase: IM697_36005; 3-hydroxyacyl-CoA dehydrogenase / enoyl-CoA hydratase / 3-hydroxybutyryl-CoA epimerase: IM697_28625.
23. (S)-Hydroxyhexanoyl-CoA <=> 3-Oxohexanoyl-CoA. (S)-Hydroxyhexanoyl-CoA + NAD+ <=> 3-Oxohexanoyl-CoA + NADH + H+ (R04748, EC 1.1.1.35). Catalysed by 3-hydroxyacyl-CoA dehydrogenase / enoyl-CoA hydratase / 3-hydroxybutyryl-CoA epimerase: IM697_28625.
24. 3-Oxohexanoyl-CoA <=> Butanoyl-CoA + Acetyl-CoA. Acetyl-CoA + Butanoyl-CoA <=> CoA + 3-Oxohexanoyl-CoA (R01177, EC 2.3.1.16, 2.3.1.9). Catalysed by acetyl-CoA C-acetyltransferase: IM697_05560, IM697_09950, IM697_11825, IM697_26045, IM697_28630, IM697_36385, IM697_41370; acetyl-CoA acyltransferase: IM697_09950, IM697_11825, IM697_16170, IM697_23430, IM697_33105.
25. Butanoyl-CoA <=> Crotonoyl-CoA. Butanoyl-CoA + FAD <=> FADH2 + Crotonoyl-CoA (R01175, EC 1.3.8.7). Catalysed by acyl-CoA dehydrogenase: IM697_14045, IM697_23460.
26. Crotonoyl-CoA <=> (S)-3-Hydroxybutanoyl-CoA. (S)-3-Hydroxybutanoyl-CoA <=> Crotonoyl-CoA + H2O (R03026, EC 4.2.1.17). Catalysed by enoyl-CoA hydratase: IM697_36005; 3-hydroxyacyl-CoA dehydrogenase / enoyl-CoA hydratase / 3-hydroxybutyryl-CoA epimerase: IM697_28625.
27. (S)-3-Hydroxybutanoyl-CoA <=> Acetoacetyl-CoA. (S)-3-Hydroxybutanoyl-CoA + NAD+ <=> Acetoacetyl-CoA + NADH + H+ (R01975, EC 1.1.1.35). Catalysed by 3-hydroxyacyl-CoA dehydrogenase / enoyl-CoA hydratase / 3-hydroxybutyryl-CoA epimerase: IM697_28625.
28. Acetoacetyl-CoA <=> Acetyl-CoA. 2 Acetyl-CoA <=> CoA + Acetoacetyl-CoA (R00238, EC 2.3.1.16, 2.3.1.9). Catalysed by acetyl-CoA C-acetyltransferase: IM697_05560, IM697_09950, IM697_11825, IM697_26045, IM697_28630, IM697_36385, IM697_41370; acetyl-CoA acyltransferase: IM697_09950, IM697_11825, IM697_16170, IM697_23430, IM697_33105.

## Citrate cycle (TCA cycle, Krebs cycle) (module M00009, complete in this genome)
1. Acetyl-CoA + Oxaloacetate <=> Citrate. Citrate + CoA <=> Acetyl-CoA + H2O + Oxaloacetate (R00351, EC 2.3.3.1). Catalysed by citrate synthase: IM697_04025, IM697_07440, IM697_33965, IM697_33970.
2. Citrate <=> Isocitrate. Citrate <=> cis-Aconitate + H2O (R01325, EC 4.2.1.3). Catalysed by aconitate hydratase: IM697_22055, acnA (IM697_33265). Then: Isocitrate <=> cis-Aconitate + H2O (R01900, EC 4.2.1.3). Catalysed by aconitate hydratase: IM697_22055, acnA. Alternatively: Citrate <=> Isocitrate (R01324, EC 4.2.1.3). Catalysed by aconitate hydratase: IM697_22055, acnA.
3. Isocitrate <=> 2-Oxoglutarate. Isocitrate + NADP+ <=> Oxalosuccinate + NADPH + H+ (R01899, EC 1.1.1.42). Catalysed by isocitrate dehydrogenase: IM697_27480. Then: Oxalosuccinate <=> 2-Oxoglutarate + CO2 (R00268, EC 1.1.1.42). Catalysed by isocitrate dehydrogenase: IM697_27480. Alternatively: Isocitrate + NADP+ <=> 2-Oxoglutarate + CO2 + NADPH + H+ (R00267, EC 1.1.1.42). Catalysed by isocitrate dehydrogenase: IM697_27480.
4. 2-Oxoglutarate + Enzyme N6-(lipoyl)lysine => [Dihydrolipoyllysine-residue succinyltransferase] S-succinyldihydrolipoyllysine. 2-Oxoglutarate + Thiamin diphosphate <=> 3-Carboxy-1-hydroxypropyl-ThPP + CO2 (R00621, EC 1.2.4.2). Catalysed by multifunctional 2-oxoglutarate metabolism enzyme: IM697_37090. Then: 3-Carboxy-1-hydroxypropyl-ThPP + Enzyme N6-(lipoyl)lysine <=> [Dihydrolipoyllysine-residue succinyltransferase] S-succinyldihydrolipoyllysine + Thiamin diphosphate (R03316, EC 1.2.4.2). Catalysed by multifunctional 2-oxoglutarate metabolism enzyme: IM697_37090. Alternatively: 2-Oxoglutarate + Enzyme N6-(lipoyl)lysine <=> [Dihydrolipoyllysine-residue succinyltransferase] S-succinyldihydrolipoyllysine + CO2 (R01700, EC 1.2.4.2). Catalysed by multifunctional 2-oxoglutarate metabolism enzyme: IM697_37090.
5. [Dihydrolipoyllysine-residue succinyltransferase] S-succinyldihydrolipoyllysine => Succinyl-CoA + Enzyme N6-(dihydrolipoyl)lysine. Succinyl-CoA + Enzyme N6-(dihydrolipoyl)lysine <=> CoA + [Dihydrolipoyllysine-residue succinyltransferase] S-succinyldihydrolipoyllysine (R02570, EC 2.3.1.61). Catalysed by multifunctional 2-oxoglutarate metabolism enzyme: IM697_37090.
6. Enzyme N6-(dihydrolipoyl)lysine <=> Enzyme N6-(lipoyl)lysine. Enzyme N6-(dihydrolipoyl)lysine + NAD+ <=> Enzyme N6-(lipoyl)lysine + NADH + H+ (R07618, EC 1.8.1.4). Catalysed by dihydrolipoyl dehydrogenase: lpdA (IM697_10955), lpdA (IM697_18820).
  Alternative to steps 4-5: 2-Oxoglutarate <=> Succinyl-CoA. 2 Reduced ferredoxin + Succinyl-CoA + CO2 + 2 H+ <=> 2 Oxidized ferredoxin + 2-Oxoglutarate + CoA (R01197, EC 1.2.7.11, 1.2.7.3). Catalysed by 2-oxoglutarate/2-oxoacid ferredoxin oxidoreductase subunit alpha: IM697_41040; 2-oxoglutarate/2-oxoacid ferredoxin oxidoreductase subunit beta: IM697_41045.
7. Succinyl-CoA <=> Succinate. ATP + Succinate + CoA <=> ADP + Orthophosphate + Succinyl-CoA (R00405, EC 6.2.1.5). Catalysed by succinyl-CoA synthetase alpha subunit: sucD (IM697_29655), sucD (IM697_40045); succinyl-CoA synthetase beta subunit: sucC (IM697_29660), sucC (IM697_40050).
8. Succinate <=> Fumarate. Quinone + Succinate <=> Hydroquinone + Fumarate (R02164, EC 1.3.5.1). Catalysed by succinate dehydrogenase flavoprotein subunit: IM697_19345, IM697_38375, IM697_39600; succinate dehydrogenase iron-sulfur subunit: IM697_19350, IM697_38380, IM697_39605; succinate dehydrogenase cytochrome b subunit: IM697_19340, sdhC (IM697_39590); succinate dehydrogenase membrane anchor subunit: IM697_39595.
9. Fumarate <=> (S)-Malate. (S)-Malate <=> Fumarate + H2O (R01082, EC 4.2.1.2). Catalysed by fumarate hydratase, class I: IM697_38585; fumarate hydratase, class II: IM697_38590.
10. (S)-Malate <=> Oxaloacetate. (S)-Malate + NAD+ <=> Oxaloacetate + NADH + H+ (R00342, EC 1.1.1.37). Catalysed by malate dehydrogenase: IM697_39915.

## Pentose phosphate pathway (Pentose phosphate cycle) (module M00004, complete in this genome)
1. beta-D-Glucose 6-phosphate <=> D-Glucono-1,5-lactone 6-phosphate. beta-D-Glucose 6-phosphate + NADP+ <=> D-Glucono-1,5-lactone 6-phosphate + NADPH + H+ (R02736, EC 1.1.1.363, 1.1.1.49). Catalysed by glucose-6-phosphate 1-dehydrogenase: IM697_08175, IM697_12455, IM697_29320. Alternatively: beta-D-Glucose 6-phosphate + NAD+ <=> D-Glucono-1,5-lactone 6-phosphate + NADH + H+ (R10907, EC 1.1.1.363). Catalysed by glucose-6-phosphate 1-dehydrogenase: IM697_08175, IM697_12455, IM697_29320.
2. D-Glucono-1,5-lactone 6-phosphate <=> 6-Phospho-D-gluconate. D-Glucono-1,5-lactone 6-phosphate + H2O <=> 6-Phospho-D-gluconate (R02035, EC 3.1.1.31). Catalysed by 6-phosphogluconolactonase: pgl (IM697_12445); 6-phosphogluconolactonase: IM697_20305.
3. 6-Phospho-D-gluconate <=> D-Ribulose 5-phosphate. 6-Phospho-D-gluconate + NADP+ <=> D-Ribulose 5-phosphate + CO2 + NADPH + H+ (R01528, EC 1.1.1.44). Catalysed by 6-phosphogluconate dehydrogenase: gnd (IM697_01110), gndA (IM697_27365), gnd (IM697_29335). Alternatively: 6-Phospho-D-gluconate + NAD+ <=> D-Ribulose 5-phosphate + CO2 + NADH + H+ (R10221, EC 1.1.1.343). Catalysed by 6-phosphogluconate dehydrogenase: gnd, gndA.
4. D-Ribulose 5-phosphate <=> D-Xylulose 5-phosphate (R01529, EC 5.1.3.1). Catalysed by ribulose-phosphate 3-epimerase: rpe (IM697_15340).
5. From the product of step 3: D-Ribulose 5-phosphate <=> D-Ribose 5-phosphate. D-Ribose 5-phosphate <=> D-Ribulose 5-phosphate (R01056, EC 5.3.1.6). Catalysed by ribose 5-phosphate isomerase B: IM697_08020, IM697_19020.
6. D-Ribose 5-phosphate + D-Xylulose 5-phosphate <=> Sedoheptulose 7-phosphate + D-Glyceraldehyde 3-phosphate. Sedoheptulose 7-phosphate + D-Glyceraldehyde 3-phosphate <=> D-Ribose 5-phosphate + D-Xylulose 5-phosphate (R01641, EC 2.2.1.1). Catalysed by transketolase: IM697_12465, IM697_29310, IM697_30105.
7. Sedoheptulose 7-phosphate + D-Glyceraldehyde 3-phosphate <=> D-Erythrose 4-phosphate + D-Fructose 6-phosphate (R08575, EC 2.2.1.2). Catalysed by transaldolase: tal (IM697_12460), tal (IM697_29315).
8. D-Erythrose 4-phosphate + D-Xylulose 5-phosphate <=> D-Fructose 6-phosphate + D-Glyceraldehyde 3-phosphate. D-Fructose 6-phosphate + D-Glyceraldehyde 3-phosphate <=> D-Erythrose 4-phosphate + D-Xylulose 5-phosphate (R01067, EC 2.2.1.1). Catalysed by transketolase: IM697_12465, IM697_29310, IM697_30105.
9. D-Fructose 6-phosphate <=> alpha-D-Glucose 6-phosphate. alpha-D-Glucose 6-phosphate <=> D-Fructose 6-phosphate (R13199, EC 5.3.1.9). Catalysed by glucose-6-phosphate isomerase: pgi (IM697_12400), pgi (IM697_29330).
10. alpha-D-Glucose 6-phosphate <=> beta-D-Glucose 6-phosphate (R02739, EC 5.3.1.9). Catalysed by glucose-6-phosphate isomerase: pgi.

## Valine/isoleucine biosynthesis, pyruvate => valine / 2-oxobutanoate => isoleucine (module M00019, complete in this genome)
1. Pyruvate <=> (S)-2-Acetolactate. (S)-2-Acetolactate + CO2 <=> 2 Pyruvate (R00226, EC 2.2.1.6). Catalysed by acetolactate synthase I/II/III large subunit: IM697_07280, IM697_27395, IM697_35715; acetolactate synthase I/III small subunit: ilvN (IM697_35710).
2. (S)-2-Acetolactate <=> 3-Hydroxy-3-methyl-2-oxobutanoic acid (R05071, EC 1.1.1.86). Catalysed by ketol-acid reductoisomerase: ilvC (IM697_35705).
3. 3-Hydroxy-3-methyl-2-oxobutanoic acid => (R)-2,3-Dihydroxy-3-methylbutanoate. (R)-2,3-Dihydroxy-3-methylbutanoate + NADP+ <=> 3-Hydroxy-3-methyl-2-oxobutanoic acid + NADPH + H+ (R04440, EC 1.1.1.86). Catalysed by ketol-acid reductoisomerase: ilvC.
  Alternative to steps 2-3: (S)-2-Acetolactate => (R)-2,3-Dihydroxy-3-methylbutanoate. (R)-2,3-Dihydroxy-3-methylbutanoate + NADP+ <=> (S)-2-Acetolactate + NADPH + H+ (R04439, EC 1.1.1.86). Catalysed by ketol-acid reductoisomerase: ilvC.
4. (R)-2,3-Dihydroxy-3-methylbutanoate <=> 3-Methyl-2-oxobutanoic acid. (R)-2,3-Dihydroxy-3-methylbutanoate <=> 3-Methyl-2-oxobutanoic acid + H2O (R04441, EC 4.2.1.9). Catalysed by dihydroxy-acid dehydratase: ilvD (IM697_41905).
5. 3-Methyl-2-oxobutanoic acid <=> L-Valine. L-Valine + 2-Oxoglutarate <=> 3-Methyl-2-oxobutanoic acid + L-Glutamate (R01214, EC 2.6.1.42). Catalysed by branched-chain amino acid aminotransferase: IM697_14915, IM697_35625, IM697_42415.
6. New starting compound: 2-Oxobutanoate <=> (S)-2-Aceto-2-hydroxybutanoate. Pyruvate + 2-Oxobutanoate <=> (S)-2-Aceto-2-hydroxybutanoate + CO2 (R08648, EC 2.2.1.6). Catalysed by acetolactate synthase I/II/III large subunit: IM697_07280, IM697_27395, IM697_35715; acetolactate synthase I/III small subunit: ilvN.
7. (S)-2-Aceto-2-hydroxybutanoate <=> (R)-3-Hydroxy-3-methyl-2-oxopentanoate (R05069, EC 1.1.1.86). Catalysed by ketol-acid reductoisomerase: ilvC.
8. (R)-3-Hydroxy-3-methyl-2-oxopentanoate => (R)-2,3-Dihydroxy-3-methylpentanoate. (R)-2,3-Dihydroxy-3-methylpentanoate + NADP+ <=> (R)-3-Hydroxy-3-methyl-2-oxopentanoate + NADPH + H+ (R05068, EC 1.1.1.86). Catalysed by ketol-acid reductoisomerase: ilvC.
9. (R)-2,3-Dihydroxy-3-methylpentanoate <=> (S)-3-Methyl-2-oxopentanoic acid. (R)-2,3-Dihydroxy-3-methylpentanoate <=> (S)-3-Methyl-2-oxopentanoic acid + H2O (R05070, EC 4.2.1.9). Catalysed by dihydroxy-acid dehydratase: ilvD.
10. (S)-3-Methyl-2-oxopentanoic acid <=> L-Isoleucine. L-Isoleucine + 2-Oxoglutarate <=> (S)-3-Methyl-2-oxopentanoic acid + L-Glutamate (R02199, EC 2.6.1.42). Catalysed by branched-chain amino acid aminotransferase: IM697_14915, IM697_35625, IM697_42415.

## De novo purine biosynthesis, PRPP + glutamine => IMP (module M00048, complete in this genome)
1. 5-Phospho-alpha-D-ribose 1-diphosphate + L-Glutamine <=> 5-Phosphoribosylamine. 5-Phosphoribosylamine + Diphosphate + L-Glutamate <=> L-Glutamine + 5-Phospho-alpha-D-ribose 1-diphosphate + H2O (R01072, EC 2.4.2.14). Catalysed by amidophosphoribosyltransferase: IM697_02315.
2. 5-Phosphoribosylamine <=> 5'-Phosphoribosylglycinamide. ATP + 5-Phosphoribosylamine + Glycine <=> ADP + Orthophosphate + 5'-Phosphoribosylglycinamide (R04144, EC 6.3.4.13). Catalysed by phosphoribosylamine---glycine ligase: purD (IM697_02225).
3. 5'-Phosphoribosylglycinamide <=> 5'-Phosphoribosyl-N-formylglycinamide. 10-Formyltetrahydrofolate + 5'-Phosphoribosylglycinamide <=> Tetrahydrofolate + 5'-Phosphoribosyl-N-formylglycinamide (R04325, EC 2.1.2.2). Catalysed by phosphoribosylglycinamide formyltransferase 1: IM697_40025, IM697_42635.
4. 5'-Phosphoribosyl-N-formylglycinamide <=> 2-(Formamido)-N1-(5'-phosphoribosyl)acetamidine. ATP + 5'-Phosphoribosyl-N-formylglycinamide + L-Glutamine + H2O <=> ADP + Orthophosphate + 2-(Formamido)-N1-(5'-phosphoribosyl)acetamidine + L-Glutamate (R04463, EC 6.3.5.3). Catalysed by phosphoribosylformylglycinamidine synthase subunit PurS: purS (IM697_02285); phosphoribosylformylglycinamidine synthase subunit PurQ / glutaminase: purQ (IM697_02290); phosphoribosylformylglycinamidine synthase subunit PurL: purL (IM697_02295).
5. 2-(Formamido)-N1-(5'-phosphoribosyl)acetamidine <=> Aminoimidazole ribotide. ATP + 2-(Formamido)-N1-(5'-phosphoribosyl)acetamidine <=> ADP + Orthophosphate + Aminoimidazole ribotide (R04208, EC 6.3.3.1). Catalysed by phosphoribosylformylglycinamidine cyclo-ligase: IM697_02320.
6. Aminoimidazole ribotide <=> 5-Carboxyamino-1-(5-phospho-D-ribosyl)imidazole. ATP + Aminoimidazole ribotide + HCO3- <=> ADP + Orthophosphate + 5-Carboxyamino-1-(5-phospho-D-ribosyl)imidazole (R07404, EC 6.3.4.18). Catalysed by 5-(carboxyamino)imidazole ribonucleotide synthase: IM697_05730.
7. 5-Carboxyamino-1-(5-phospho-D-ribosyl)imidazole <=> 1-(5-Phospho-D-ribosyl)-5-amino-4-imidazolecarboxylate (R07405, EC 5.4.99.18). Catalysed by 5-(carboxyamino)imidazole ribonucleotide mutase: purE (IM697_05735).
8. 1-(5-Phospho-D-ribosyl)-5-amino-4-imidazolecarboxylate <=> 1-(5'-Phosphoribosyl)-5-amino-4-(N-succinocarboxamide)-imidazole. ATP + 1-(5-Phospho-D-ribosyl)-5-amino-4-imidazolecarboxylate + L-Aspartate <=> ADP + Orthophosphate + 1-(5'-Phosphoribosyl)-5-amino-4-(N-succinocarboxamide)-imidazole (R04591, EC 6.3.2.6). Catalysed by phosphoribosylaminoimidazole-succinocarboxamide synthase: IM697_02240.
9. 1-(5'-Phosphoribosyl)-5-amino-4-(N-succinocarboxamide)-imidazole <=> 1-(5'-Phosphoribosyl)-5-amino-4-imidazolecarboxamide. 1-(5'-Phosphoribosyl)-5-amino-4-(N-succinocarboxamide)-imidazole <=> Fumarate + 1-(5'-Phosphoribosyl)-5-amino-4-imidazolecarboxamide (R04559, EC 4.3.2.2). Catalysed by adenylosuccinate lyase: IM697_16720.
10. 1-(5'-Phosphoribosyl)-5-amino-4-imidazolecarboxamide <=> 1-(5'-Phosphoribosyl)-5-formamido-4-imidazolecarboxamide. 10-Formyltetrahydrofolate + 1-(5'-Phosphoribosyl)-5-amino-4-imidazolecarboxamide <=> Tetrahydrofolate + 1-(5'-Phosphoribosyl)-5-formamido-4-imidazolecarboxamide (R04560, EC 2.1.2.3). Catalysed by phosphoribosylaminoimidazolecarboxamide formyltransferase / IMP cyclohydrolase: purH (IM697_40020).
11. 1-(5'-Phosphoribosyl)-5-formamido-4-imidazolecarboxamide <=> IMP. IMP + H2O <=> 1-(5'-Phosphoribosyl)-5-formamido-4-imidazolecarboxamide (R01127, EC 3.5.4.10). Catalysed by phosphoribosylaminoimidazolecarboxamide formyltransferase / IMP cyclohydrolase: purH.

## Glycolysis (Embden-Meyerhof pathway), glucose => pyruvate (module M00001, complete in this genome)
1. alpha-D-Glucose <=> alpha-D-Glucose 6-phosphate. ATP + alpha-D-Glucose <=> ADP + alpha-D-Glucose 6-phosphate (R01786, EC 2.7.1.2). Catalysed by glucokinase: IM697_03520, IM697_11240, IM697_18665, IM697_31375. Alternatively: Polyphosphate + alpha-D-Glucose <=> Polyphosphate + alpha-D-Glucose 6-phosphate (R02189, EC 2.7.1.63). Catalysed by polyphosphate glucokinase: IM697_38540.
2. alpha-D-Glucose 6-phosphate <=> D-Fructose 6-phosphate. Reaction R13199 (pgi), as in step 9 of module M00004.
3. D-Fructose 6-phosphate <=> D-Fructose 1,6-bisphosphate. ATP + D-Fructose 6-phosphate <=> ADP + D-Fructose 1,6-bisphosphate (R00756, EC 2.7.1.11). Catalysed by ATP-dependent phosphofructokinase / diphosphate-dependent phosphofructokinase: IM697_11275, IM697_16965, IM697_26545, IM697_36190.
4. D-Fructose 1,6-bisphosphate <=> Glycerone phosphate + D-Glyceraldehyde 3-phosphate (R01068, EC 4.1.2.13). Catalysed by fructose-bisphosphate aldolase, class II: IM697_19000, fbaA (IM697_43665).
5. Glycerone phosphate <=> D-Glyceraldehyde 3-phosphate. D-Glyceraldehyde 3-phosphate <=> Glycerone phosphate (R01015, EC 5.3.1.1). Catalysed by triosephosphate isomerase (TIM): IM697_12380.
6. D-Glyceraldehyde 3-phosphate <=> 3-Phospho-D-glyceroyl phosphate. D-Glyceraldehyde 3-phosphate + Orthophosphate + NAD+ <=> 3-Phospho-D-glyceroyl phosphate + NADH + H+ (R01061, EC 1.2.1.12). Catalysed by glyceraldehyde 3-phosphate dehydrogenase (phosphorylating): gap (IM697_12370), gap (IM697_24370), gap (IM697_26495), IM697_26870.
7. 3-Phospho-D-glyceroyl phosphate <=> 3-Phospho-D-glycerate. ATP + 3-Phospho-D-glycerate <=> ADP + 3-Phospho-D-glyceroyl phosphate (R01512, EC 2.7.2.3). Catalysed by phosphoglycerate kinase: IM697_12375.
8. 3-Phospho-D-glycerate <=> 2-Phospho-D-glycerate. 2-Phospho-D-glycerate <=> 3-Phospho-D-glycerate (R01518, EC 5.4.2.11). Catalysed by 2,3-bisphosphoglycerate-dependent phosphoglycerate mutase: IM697_03210.
9. 2-Phospho-D-glycerate <=> Phosphoenolpyruvate. 2-Phospho-D-glycerate <=> Phosphoenolpyruvate + H2O (R00658, EC 4.2.1.11). Catalysed by enolase 1/2/3: eno (IM697_05490).
10. Phosphoenolpyruvate <=> Pyruvate. ATP + Pyruvate <=> ADP + Phosphoenolpyruvate (R00200, EC 2.7.1.40). Catalysed by pyruvate kinase: pyk (IM697_11925), pyk (IM697_36205).

## Heme biosynthesis, plants and bacteria, glutamate => heme (module M00121, complete in this genome)
1. L-Glutamate <=> L-Glutamyl-tRNA(Glu). tRNA(Glu) + L-Glutamate + ATP <=> L-Glutamyl-tRNA(Glu) + Diphosphate + AMP (R05578, EC 6.1.1.17). Catalysed by glutamyl-tRNA synthetase: IM697_35455.
2. L-Glutamyl-tRNA(Glu) <=> (S)-4-Amino-5-oxopentanoate. L-Glutamyl-tRNA(Glu) + NADPH + H+ <=> (S)-4-Amino-5-oxopentanoate + tRNA(Glu) + NADP+ (R04109, EC 1.2.1.70). Catalysed by glutamyl-tRNA reductase: IM697_41770.
3. (S)-4-Amino-5-oxopentanoate <=> 5-Aminolevulinate. 5-Aminolevulinate <=> (S)-4-Amino-5-oxopentanoate (R02272, EC 5.4.3.8). Catalysed by glutamate-1-semialdehyde 2,1-aminomutase: IM697_33625, hemL (IM697_41515).
4. 5-Aminolevulinate <=> Porphobilinogen. 2 5-Aminolevulinate <=> Porphobilinogen + 2 H2O (R00036, EC 4.2.1.24). Catalysed by porphobilinogen synthase: hemB (IM697_41750).
5. Porphobilinogen <=> Hydroxymethylbilane. 4 Porphobilinogen + H2O <=> Hydroxymethylbilane + 4 Ammonia (R00084, EC 2.5.1.61). Catalysed by hydroxymethylbilane synthase: hemC (IM697_25465), hemC (IM697_41765).
6. Hydroxymethylbilane <=> Uroporphyrinogen III. Hydroxymethylbilane <=> Uroporphyrinogen III + H2O (R03165, EC 4.2.1.75). Catalysed by uroporphyrinogen-III synthase: IM697_06275; uroporphyrinogen III methyltransferase / synthase: IM697_41760.
7. Uroporphyrinogen III <=> Coproporphyrinogen III. Uroporphyrinogen III <=> Coproporphyrinogen III + 4 CO2 (R03197, EC 4.1.1.37). Catalysed by uroporphyrinogen decarboxylase: hemE (IM697_33060).
8. Coproporphyrinogen III <=> Protoporphyrinogen IX. Coproporphyrinogen III + 2 S-Adenosyl-L-methionine <=> Protoporphyrinogen IX + 2 CO2 + 2 L-Methionine + 2 5'-Deoxyadenosine (R06895, EC 1.3.98.3). Catalysed by oxygen-independent coproporphyrinogen III oxidase: IM697_26990.
9. Protoporphyrinogen IX <=> Protoporphyrin. Protoporphyrinogen IX + 3 Oxygen <=> Protoporphyrin + 3 Hydrogen peroxide (R03222, EC 1.3.3.4). Catalysed by protoporphyrinogen/coproporphyrinogen III oxidase: hemG (IM697_33025). Alternatively: Protoporphyrinogen IX + 3 Quinone <=> Protoporphyrin + 3 Hydroquinone (R09489, EC 1.3.5.3). Catalysed by menaquinone-dependent protoporphyrinogen oxidase: IM697_26335, IM697_26445.
10. Protoporphyrin <=> Heme. Protoporphyrin + Fe2+ <=> Heme + 2 H+ (R00310, EC 4.98.1.1). Catalysed by protoporphyrin/coproporphyrin ferrochelatase: IM697_33845.

## Histidine biosynthesis, PRPP => histidine (module M00026, complete in this genome)
1. 5-Phospho-alpha-D-ribose 1-diphosphate <=> 1-(5-Phospho-D-ribosyl)-ATP. 1-(5-Phospho-D-ribosyl)-ATP + Diphosphate <=> ATP + 5-Phospho-alpha-D-ribose 1-diphosphate (R01071, EC 2.4.2.17). Catalysed by ATP phosphoribosyltransferase: IM697_15545.
2. 1-(5-Phospho-D-ribosyl)-ATP <=> Phosphoribosyl-AMP. 1-(5-Phospho-D-ribosyl)-ATP + H2O <=> Phosphoribosyl-AMP + Diphosphate (R04035, EC 3.6.1.31). Catalysed by phosphoribosyl-ATP pyrophosphohydrolase: IM697_15540.
3. Phosphoribosyl-AMP <=> 5-(5-Phospho-D-ribosylaminoformimino)-1-(5-phosphoribosyl)-imidazole-4-carboxamide. Phosphoribosyl-AMP + H2O <=> 5-(5-Phospho-D-ribosylaminoformimino)-1-(5-phosphoribosyl)-imidazole-4-carboxamide (R04037, EC 3.5.4.19). Catalysed by phosphoribosyl-AMP cyclohydrolase: hisI (IM697_11685).
4. 5-(5-Phospho-D-ribosylaminoformimino)-1-(5-phosphoribosyl)-imidazole-4-carboxamide <=> N-(5'-Phospho-D-1'-ribulosylformimino)-5-amino-1-(5''-phospho-D-ribosyl)-4-imidazolecarboxamide (R04640, EC 5.3.1.16). Catalysed by phosphoribosyl isomerase A: priA (IM697_11655).
5. N-(5'-Phospho-D-1'-ribulosylformimino)-5-amino-1-(5''-phospho-D-ribosyl)-4-imidazolecarboxamide <=> D-erythro-1-(Imidazol-4-yl)glycerol 3-phosphate. N-(5'-Phospho-D-1'-ribulosylformimino)-5-amino-1-(5''-phospho-D-ribosyl)-4-imidazolecarboxamide + L-Glutamine <=> D-erythro-1-(Imidazol-4-yl)glycerol 3-phosphate + 1-(5'-Phosphoribosyl)-5-amino-4-imidazolecarboxamide + L-Glutamate (R04558, EC 4.3.2.10). Catalysed by imidazole glycerol-phosphate synthase subunit HisF: hisF (IM697_11665); imidazole glycerol-phosphate synthase subunit HisH: hisH (IM697_11650).
6. D-erythro-1-(Imidazol-4-yl)glycerol 3-phosphate <=> 3-(Imidazol-4-yl)-2-oxopropyl phosphate. D-erythro-1-(Imidazol-4-yl)glycerol 3-phosphate <=> 3-(Imidazol-4-yl)-2-oxopropyl phosphate + H2O (R03457, EC 4.2.1.19). Catalysed by imidazoleglycerol-phosphate dehydratase: hisB (IM697_11640).
7. 3-(Imidazol-4-yl)-2-oxopropyl phosphate <=> L-Histidinol phosphate. L-Histidinol phosphate + 2-Oxoglutarate <=> 3-(Imidazol-4-yl)-2-oxopropyl phosphate + L-Glutamate (R03243, EC 2.6.1.9). Catalysed by histidinol-phosphate aminotransferase: hisC (IM697_01400), IM697_11635, IM697_12995.
8. L-Histidinol phosphate <=> L-Histidinol. L-Histidinol phosphate + H2O <=> L-Histidinol + Orthophosphate (R03013, EC 3.1.3.15). Catalysed by histidinol-phosphatase: hisN (IM697_37795).
9. L-Histidinol <=> L-Histidinal. L-Histidinol + NAD+ <=> L-Histidinal + NADH + H+ (R03012, EC 1.1.1.23). Catalysed by histidinol dehydrogenase: hisD (IM697_11630).
10. L-Histidinal <=> L-Histidine. L-Histidinal + H2O + NAD+ <=> L-Histidine + NADH + H+ (R01163, EC 1.1.1.23). Catalysed by histidinol dehydrogenase: hisD.

## Lysine biosynthesis, succinyl-DAP pathway, aspartate => lysine (module M00016, complete in this genome)
1. L-Aspartate <=> 4-Phospho-L-aspartate. ATP + L-Aspartate <=> ADP + 4-Phospho-L-aspartate (R00480, EC 2.7.2.4). Catalysed by aspartate kinase: IM697_43405.
2. 4-Phospho-L-aspartate <=> L-Aspartate 4-semialdehyde. L-Aspartate 4-semialdehyde + Orthophosphate + NADP+ <=> 4-Phospho-L-aspartate + NADPH + H+ (R02291, EC 1.2.1.11). Catalysed by aspartate-semialdehyde dehydrogenase: IM697_07865, IM697_43400.
3. L-Aspartate 4-semialdehyde <=> (2S,4S)-4-Hydroxy-2,3,4,5-tetrahydrodipicolinate. L-Aspartate 4-semialdehyde + Pyruvate <=> (2S,4S)-4-Hydroxy-2,3,4,5-tetrahydrodipicolinate + H2O (R10147, EC 4.3.3.7). Catalysed by 4-hydroxy-tetrahydrodipicolinate synthase: IM697_08660, dapA (IM697_12590), IM697_12730, dapA (IM697_34435).
4. (2S,4S)-4-Hydroxy-2,3,4,5-tetrahydrodipicolinate <=> 2,3,4,5-Tetrahydrodipicolinate. 2,3,4,5-Tetrahydrodipicolinate + NAD+ + H2O <=> (2S,4S)-4-Hydroxy-2,3,4,5-tetrahydrodipicolinate + NADH + H+ (R04198, EC 1.17.1.8). Catalysed by 4-hydroxy-tetrahydrodipicolinate reductase: IM697_34460. Alternatively: 2,3,4,5-Tetrahydrodipicolinate + NADP+ + H2O <=> (2S,4S)-4-Hydroxy-2,3,4,5-tetrahydrodipicolinate + NADPH + H+ (R04199, EC 1.17.1.8). Catalysed by 4-hydroxy-tetrahydrodipicolinate reductase: IM697_34460.
5. 2,3,4,5-Tetrahydrodipicolinate <=> N-Succinyl-2-L-amino-6-oxoheptanedioate. Succinyl-CoA + 2,3,4,5-Tetrahydrodipicolinate + H2O <=> CoA + N-Succinyl-2-L-amino-6-oxoheptanedioate (R04365, EC 2.3.1.117). Catalysed by 2,3,4,5-tetrahydropyridine-2,6-dicarboxylate N-succinyltransferase: dapD (IM697_12580).
6. N-Succinyl-2-L-amino-6-oxoheptanedioate <=> N-Succinyl-LL-2,6-diaminoheptanedioate. N-Succinyl-LL-2,6-diaminoheptanedioate + 2-Oxoglutarate <=> N-Succinyl-2-L-amino-6-oxoheptanedioate + L-Glutamate (R04475, EC 2.6.1.17). Catalysed by acetylornithine/N-succinyldiaminopimelate aminotransferase: IM697_14690; N-succinyldiaminopimelate aminotransferase: IM697_43680.
7. N-Succinyl-LL-2,6-diaminoheptanedioate <=> LL-2,6-Diaminoheptanedioate. N-Succinyl-LL-2,6-diaminoheptanedioate + H2O <=> Succinate + LL-2,6-Diaminoheptanedioate (R02734, EC 3.5.1.18). Catalysed by succinyl-diaminopimelate desuccinylase: IM697_38170.
8. LL-2,6-Diaminoheptanedioate <=> meso-2,6-Diaminoheptanedioate (R02735, EC 5.1.1.7). Catalysed by diaminopimelate epimerase: IM697_34170, dapF (IM697_42595), dapF (IM697_43015).
9. meso-2,6-Diaminoheptanedioate <=> L-Lysine. meso-2,6-Diaminoheptanedioate <=> L-Lysine + CO2 (R00451, EC 4.1.1.20). Catalysed by diaminopimelate decarboxylase: IM697_05635, lysA (IM697_15930), IM697_18890, IM697_20845, lysA (IM697_36605).

## Cobalamin biosynthesis, cobyrinate a,c-diamide => cobalamin (module M00122, complete in this genome)
1. Cob(II)yrinate a,c diamide <=> Adenosyl cobyrinate a,c diamide. 2 ATP + 2 Cob(II)yrinate a,c diamide + [Reduced NADPH---hemoprotein reductase] <=> 2 Triphosphate + 2 Adenosyl cobyrinate a,c diamide + [Oxidized NADPH---hemoprotein reductase] (R12184, EC 2.5.1.17). Catalysed by cob(I)alamin adenosyltransferase: IM697_36465; cob(I)alamin adenosyltransferase: cobO (IM697_13035).
2. Adenosyl cobyrinate a,c diamide <=> Adenosyl cobyrinate hexaamide. Adenosyl cobyrinate a,c diamide + 4 L-Glutamine + 4 ATP + 4 H2O <=> Adenosyl cobyrinate hexaamide + 4 L-Glutamate + 4 Orthophosphate + 4 ADP (R05225, EC 6.3.5.10). Catalysed by adenosylcobyric acid synthase: IM697_13050.
3. Adenosyl cobyrinate hexaamide <=> Adenosyl cobinamide. ATP + Adenosyl cobyrinate hexaamide + (R)-1-Aminopropan-2-ol <=> ADP + Orthophosphate + Adenosyl cobinamide (R07302, EC 6.3.1.10). Catalysed by adenosylcobinamide-phosphate synthase: IM697_13055.
4. Adenosyl cobinamide <=> Adenosyl cobinamide phosphate. Adenosyl cobinamide + ATP <=> Adenosyl cobinamide phosphate + ADP (R05221, EC 2.7.1.156). Catalysed by adenosylcobinamide kinase / adenosylcobinamide-phosphate guanylyltransferase: IM697_11005. Alternatively: Adenosyl cobinamide + GTP <=> Adenosyl cobinamide phosphate + GDP (R06558, EC 2.7.1.156). Catalysed by adenosylcobinamide kinase / adenosylcobinamide-phosphate guanylyltransferase: IM697_11005.
